One subsystem of BiGGr 562_15210, a genome-scale metabolic model of Escherichia coli (genome 562.15210): 275 reactions and 7 genes (part 2 of 2).

- D-mannitol [extracellular space] <=> D-mannitol [periplasm]. mannitol transport via diffusion (extracellular to periplasm), encoded by BDFIMMFB_02435 or BDFIMMFB_01546 or BDFIMMFB_03673 or BDFIMMFB_03018.
- D-glucopyranose 6-phosphate(2-) [extracellular space] <=> D-glucopyranose 6-phosphate(2-) [periplasm]. glucose 6-phosphate transport via diffusion (extracellular to periplasm), encoded by BDFIMMFB_03673 or BDFIMMFB_03018 or BDFIMMFB_02435 or BDFIMMFB_01546.
- sodium(1+) [extracellular space] <=> sodium(1+) [periplasm]. sodium transport via diffusion (extracellular to periplasm), encoded by BDFIMMFB_03673 or BDFIMMFB_03018 or BDFIMMFB_02435 or BDFIMMFB_01546.
- molybdate [extracellular space] <=> molybdate [periplasm]. molybdate transport via diffusion (extracellular to periplasm), encoded by BDFIMMFB_03673 or BDFIMMFB_03018 or BDFIMMFB_02435 or BDFIMMFB_01546.
- nickel(2+) [extracellular space] <=> nickel(2+) [periplasm]. nickel transport via diffusion (extracellular to periplasm), encoded by BDFIMMFB_03673 or BDFIMMFB_03018 or BDFIMMFB_02435 or BDFIMMFB_01546.
- nicotinate [extracellular space] <=> nicotinate [periplasm]. Nicotinic acid transport via diffusion (extracellular to periplasm), encoded by BDFIMMFB_03673 or BDFIMMFB_03018 or BDFIMMFB_02435 or BDFIMMFB_01546.
- ammonium [extracellular space] <=> ammonium [periplasm]. ammonia transport via diffusion (extracellular to periplasm), encoded by BDFIMMFB_02435 or BDFIMMFB_01546 or BDFIMMFB_03673 or BDFIMMFB_03018.
- hydrogen peroxide [extracellular space] <=> hydrogen peroxide [periplasm]. hydrogen peroxide transport via diffusion (external), encoded by BDFIMMFB_03673 or BDFIMMFB_03018 or BDFIMMFB_02435 or BDFIMMFB_01546.
- adenine [extracellular space] <=> adenine [periplasm]. adenine transport via diffusion (extracellular to periplasm), encoded by BDFIMMFB_03673 or BDFIMMFB_03018 or BDFIMMFB_02435 or BDFIMMFB_01546.
- arsenite(3-) [extracellular space] <=> arsenite(3-) [periplasm]. arsenite transport via diffusion (extracellular to periplasm), encoded by BDFIMMFB_03673 or BDFIMMFB_03018 or BDFIMMFB_02435 or BDFIMMFB_01546.
- agmatinium(2+) [extracellular space] <=> agmatinium(2+) [periplasm]. agmatine transport via diffusion (extracellular to periplasm), encoded by BDFIMMFB_03673 or BDFIMMFB_03018 or BDFIMMFB_02435 or BDFIMMFB_01546.
- L-alanine [extracellular space] <=> L-alanine [periplasm]. L-alanine transport via diffusion (extracellular to periplasm), encoded by BDFIMMFB_03673 or BDFIMMFB_02435 or BDFIMMFB_01546 or BDFIMMFB_03018.
- beta-alanine [extracellular space] <=> beta-alanine [periplasm]. beta-alanine transport via diffusion (extracellular to periplasm), encoded by BDFIMMFB_03673 or BDFIMMFB_03018 or BDFIMMFB_02435 or BDFIMMFB_01546.
- D-alanine [extracellular space] <=> D-alanine [periplasm]. D-Alanine transport via diffusion (extracellular to periplasm), encoded by BDFIMMFB_03673 or BDFIMMFB_03018 or BDFIMMFB_02435 or BDFIMMFB_01546.
- 2-(alpha-D-mannosyl)-D-glycerate [extracellular space] <=> 2-(alpha-D-mannosyl)-D-glycerate [periplasm]. 2-O-alpha-mannosyl-D-glycerate transport via diffusion (extracellular to periplasm), encoded by BDFIMMFB_03673 or BDFIMMFB_03018 or BDFIMMFB_02435 or BDFIMMFB_01546.
- adenosine 5'-monophosphate(2-) [extracellular space] <=> adenosine 5'-monophosphate(2-) [periplasm]. AMP transport via diffusion (extracellular to periplasm), encoded by BDFIMMFB_01546 or BDFIMMFB_03673 or BDFIMMFB_03018 or BDFIMMFB_02435.
- D-fructofuranuronate [extracellular space] <=> D-fructofuranuronate [periplasm]. D-fructuronate transport via diffusion (extracellular), encoded by BDFIMMFB_03673 or BDFIMMFB_03018 or BDFIMMFB_02435 or BDFIMMFB_01546.
- aldehydo-L-arabinose [extracellular space] <=> aldehydo-L-arabinose [periplasm]. L-arabinose transport via diffusion (extracellular to periplasm), encoded by BDFIMMFB_03673 or BDFIMMFB_03018 or BDFIMMFB_02435 or BDFIMMFB_01546.
- L-argininium(1+) [extracellular space] <=> L-argininium(1+) [periplasm]. L-arginine transport via diffusion (extracellular to periplasm), encoded by BDFIMMFB_03673 or BDFIMMFB_03018 or BDFIMMFB_02435 or BDFIMMFB_01546.
- L-ascorbic acid [extracellular space] <=> L-ascorbic acid [periplasm]. L-ascorbate transport via diffusion (extracellular to periplasm), encoded by BDFIMMFB_03673 or BDFIMMFB_03018 or BDFIMMFB_02435 or BDFIMMFB_01546.
- D-glycerate [extracellular space] <=> D-glycerate [periplasm]. D-glycerate transport via diffusion (extracellular to periplasm), encoded by BDFIMMFB_03673 or BDFIMMFB_03018 or BDFIMMFB_02435 or BDFIMMFB_01546.
- butyrate [extracellular space] <=> butyrate [periplasm]. Butyrate transport via diffusion (extracellular to periplasm), encoded by BDFIMMFB_03673 or BDFIMMFB_03018 or BDFIMMFB_02435 or BDFIMMFB_01546.
- choline [extracellular space] <=> choline [periplasm]. choline transport via diffusion (extracellular to periplasm), encoded by BDFIMMFB_03673 or BDFIMMFB_03018 or BDFIMMFB_02435 or BDFIMMFB_01546.
- S-methyl-L-methionine [extracellular space] <=> S-methyl-L-methionine [periplasm]. S-methyl-L-methionine transport via diffusion (extracellular to periplasm), encoded by BDFIMMFB_03673 or BDFIMMFB_03018 or BDFIMMFB_02435 or BDFIMMFB_01546.
- iron(3+) [extracellular space] <=> iron(3+) [periplasm]. iron (III) transport via diffusion (extracellular to periplasm), encoded by BDFIMMFB_03673 or BDFIMMFB_03018 or BDFIMMFB_02435 or BDFIMMFB_01546.
- magnesium(2+) [extracellular space] <=> magnesium(2+) [periplasm]. magnesium (Mg+2) transport via diffusion (extracellular to periplasm), encoded by BDFIMMFB_03673 or BDFIMMFB_03018 or BDFIMMFB_02435 or BDFIMMFB_01546.
- zinc(2+) [extracellular space] <=> zinc(2+) [periplasm]. zinc (Zn+2) transport via diffusion (extracellular to periplasm), encoded by BDFIMMFB_03673 or BDFIMMFB_03018 or BDFIMMFB_02435 or BDFIMMFB_01546.
- cadmium(2+) [extracellular space] <=> cadmium(2+) [periplasm]. cadmium (Cd+2) transport via diffusion (extracellular to periplasm), encoded by BDFIMMFB_03673 or BDFIMMFB_03018 or BDFIMMFB_02435 or BDFIMMFB_01546.
- carbon dioxide [extracellular space] <=> carbon dioxide [periplasm]. CO2 transport via diffusion (extracellular to periplasm), encoded by BDFIMMFB_03673 or BDFIMMFB_03018 or BDFIMMFB_02435 or BDFIMMFB_01546.
- (R)-carnitine [extracellular space] <=> (R)-carnitine [periplasm]. L-carnitine transport via diffusion (extracellular to periplasm), encoded by BDFIMMFB_03673 or BDFIMMFB_03018 or BDFIMMFB_02435 or BDFIMMFB_01546.
- cobalt(2+) [extracellular space] <=> cobalt(2+) [periplasm]. cobalt (Co+2) transport via diffusion (extracellular to periplasm), encoded by BDFIMMFB_03673 or BDFIMMFB_03018 or BDFIMMFB_02435 or BDFIMMFB_01546.
- 2'-deoxyinosine [extracellular space] <=> 2'-deoxyinosine [periplasm]. deoxyinosine transport via diffusion (extracellular to periplasm), encoded by BDFIMMFB_03673 or BDFIMMFB_03018 or BDFIMMFB_02435 or BDFIMMFB_01546.
- 2'-deoxyinosine 5'-phosphate(2-) [extracellular space] <=> 2'-deoxyinosine 5'-phosphate(2-) [periplasm]. dIMP transport via diffusion (extracellular to periplasm), encoded by BDFIMMFB_03673 or BDFIMMFB_03018 or BDFIMMFB_02435 or BDFIMMFB_01546.
- dimethyl sulfide [extracellular space] <=> dimethyl sulfide [periplasm]. Dimethyl sulfide transport via diffusion (extracellular to periplasm), encoded by BDFIMMFB_03673 or BDFIMMFB_03018 or BDFIMMFB_02435 or BDFIMMFB_01546.
- cytosine [extracellular space] <=> cytosine [periplasm]. cytosine transport via diffusion (extracellular to periplasm), encoded by BDFIMMFB_03673 or BDFIMMFB_03018 or BDFIMMFB_02435 or BDFIMMFB_01546.
- cyanate [extracellular space] <=> cyanate [periplasm]. Cyanate transport via diffusion (extracellular to periplasm), encoded by BDFIMMFB_01546 or BDFIMMFB_03673 or BDFIMMFB_03018 or BDFIMMFB_02435.
- mercury(2+) [extracellular space] <=> mercury(2+) [periplasm]. mercury (Hg+2) transport via diffusion (extracellular to periplasm), encoded by BDFIMMFB_03673 or BDFIMMFB_03018 or BDFIMMFB_02435 or BDFIMMFB_01546.
- xanthosine [extracellular space] <=> xanthosine [periplasm]. xanthosine transport via diffusion (extracellular to periplasm), encoded by BDFIMMFB_03673 or BDFIMMFB_03018 or BDFIMMFB_02435 or BDFIMMFB_01546.
- L-cysteine zwitterion [extracellular space] <=> L-cysteine zwitterion [periplasm]. L-cysteine transport via diffusion (extracellular to periplasm), encoded by BDFIMMFB_03673 or BDFIMMFB_03018 or BDFIMMFB_02435 or BDFIMMFB_01546.
- cytidine [extracellular space] <=> cytidine [periplasm]. cytidine transport via diffusion (extracellular to periplasm), encoded by BDFIMMFB_03673 or BDFIMMFB_03018 or BDFIMMFB_02435 or BDFIMMFB_01546.
- L-alanine-D-glutamate-meso-2,6-diaminoheptanedioate-D-alanine [extracellular space] <=> L-alanine-D-glutamate-meso-2,6-diaminoheptanedioate-D-alanine [periplasm]. LalaDgluMdapDala (pentapeptide) transport via diffusion (extracellular to periplasm), encoded by BDFIMMFB_03673 or BDFIMMFB_03018 or BDFIMMFB_02435 or BDFIMMFB_01546.
- dihydroxyacetone [extracellular space] <=> dihydroxyacetone [periplasm]. Dihydroxyacetone transport via diffusion (extracellular to periplasm), encoded by BDFIMMFB_03673 or BDFIMMFB_03018 or BDFIMMFB_02435 or BDFIMMFB_01546.
- ethanol [extracellular space] <=> ethanol [periplasm]. ethanol transport via diffusion (extracellular to periplasm), encoded by BDFIMMFB_03673 or BDFIMMFB_03018 or BDFIMMFB_02435 or BDFIMMFB_01546.
- decanoate [extracellular space] <=> decanoate [periplasm]. Decanoate transport via diffusion (extracellular to periplasm), encoded by BDFIMMFB_03673 or BDFIMMFB_03018 or BDFIMMFB_02435 or BDFIMMFB_01546.
- acetoacetate [extracellular space] <=> acetoacetate [periplasm]. acetoacetate transport via diffusion (extracellular to periplasm), encoded by BDFIMMFB_03673 or BDFIMMFB_03018 or BDFIMMFB_02435 or BDFIMMFB_01546.
- 2'-deoxyguanosine [extracellular space] <=> 2'-deoxyguanosine [periplasm]. deoxyguanosine transport via diffusion (extracellular to periplasm), encoded by BDFIMMFB_03673 or BDFIMMFB_03018 or BDFIMMFB_02435 or BDFIMMFB_01546.
- hydrogen sulfide [extracellular space] <=> hydrogen sulfide [periplasm]. h2s transport via diffusion (extracellular to periplasm), encoded by BDFIMMFB_02435 or BDFIMMFB_01546 or BDFIMMFB_03673 or BDFIMMFB_03018.
- tyraminium [extracellular space] <=> tyraminium [periplasm]. tyramine transport via diffusion (extracellular to periplasm), encoded by BDFIMMFB_03673 or BDFIMMFB_03018 or BDFIMMFB_02435 or BDFIMMFB_01546.
- cytidine 5'-monophosphate(2-) [extracellular space] <=> cytidine 5'-monophosphate(2-) [periplasm]. CMP transport via diffusion (extracellular to periplasm), encoded by BDFIMMFB_03673 or BDFIMMFB_03018 or BDFIMMFB_02435 or BDFIMMFB_01546.
- dUMP(2-) [extracellular space] <=> dUMP(2-) [periplasm]. dUMP transport via diffusion (extracellular to periplasm), encoded by BDFIMMFB_03673 or BDFIMMFB_03018 or BDFIMMFB_02435 or BDFIMMFB_01546.
- 5'-xanthylate(2-) [extracellular space] <=> 5'-xanthylate(2-) [periplasm]. XMP transport via diffusion (extracellular to periplasm), encoded by BDFIMMFB_03673 or BDFIMMFB_03018 or BDFIMMFB_02435 or BDFIMMFB_01546.
- L-alanine-D-glutamate-meso-2,6-diaminoheptanedioate [extracellular space] <=> L-alanine-D-glutamate-meso-2,6-diaminoheptanedioate [periplasm]. LalaDgluMdap (tripeptide) transport via diffusion (extracellular to periplasm), encoded by BDFIMMFB_03673 or BDFIMMFB_03018 or BDFIMMFB_02435 or BDFIMMFB_01546.
- N-Acetyl-D-glucosamine(anhydrous)N-Acetylmuramic acid [extracellular space] <=> N-Acetyl-D-glucosamine(anhydrous)N-Acetylmuramic acid [periplasm]. GlcNAc-anhMurNAc transport via diffusion (extracellular to periplasm), encoded by BDFIMMFB_03673 or BDFIMMFB_03018 or BDFIMMFB_02435 or BDFIMMFB_01546.
- formaldehyde [extracellular space] <=> formaldehyde [periplasm]. formaldehyde transport via diffusion (extracellular to periplasm), encoded by BDFIMMFB_03673 or BDFIMMFB_03018 or BDFIMMFB_02435 or BDFIMMFB_01546.
- copper(2+) [extracellular space] <=> copper(2+) [periplasm]. copper (Cu+2) transport via diffusion (extracellular to periplasm), encoded by BDFIMMFB_02435 or BDFIMMFB_01546 or BDFIMMFB_03673 or BDFIMMFB_03018.
- chloride [extracellular space] <=> chloride [periplasm]. chloride (Cl-1) transport via diffusion (extracellular to periplasm), encoded by BDFIMMFB_03673 or BDFIMMFB_03018 or BDFIMMFB_02435 or BDFIMMFB_01546.
- D-cysteine zwitterion [extracellular space] <=> D-cysteine zwitterion [periplasm]. D-cysteine transport via diffusion (extracellular to periplasm), encoded by BDFIMMFB_03673 or BDFIMMFB_03018 or BDFIMMFB_02435 or BDFIMMFB_01546.
- guanosine 5'-monophosphate(2-) [extracellular space] <=> guanosine 5'-monophosphate(2-) [periplasm]. GMP transport via diffusion (extracellular to periplasm), encoded by BDFIMMFB_01546 or BDFIMMFB_03673 or BDFIMMFB_03018 or BDFIMMFB_02435.
- IMP(2-) [extracellular space] <=> IMP(2-) [periplasm]. IMP transport via diffusion (extracellular to periplasm), encoded by BDFIMMFB_03673 or BDFIMMFB_03018 or BDFIMMFB_02435 or BDFIMMFB_01546.
- 1-(sn-glycero-3-O-phosphonato)-1D-myo-inositol [extracellular space] <=> 1-(sn-glycero-3-O-phosphonato)-1D-myo-inositol [periplasm]. glycero-3-phospho-1-inositol transport via diffusion (extracellular to periplasm), encoded by BDFIMMFB_03673 or BDFIMMFB_03018 or BDFIMMFB_02435 or BDFIMMFB_01546.
- sn-glycero-3-phosphoglycerol(1-) [extracellular space] <=> sn-glycero-3-phosphoglycerol(1-) [periplasm]. glycerophoglycerol transport via diffusion (extracellular to periplasm), encoded by BDFIMMFB_03673 or BDFIMMFB_03018 or BDFIMMFB_02435 or BDFIMMFB_01546.
- glycerophosphatidylethanolamine [extracellular space] <=> glycerophosphatidylethanolamine [periplasm]. glycero-3-phosphoethanolamine transport via diffusion (extracellular to periplasm), encoded by BDFIMMFB_03018 or BDFIMMFB_02435 or BDFIMMFB_01546 or BDFIMMFB_03673.
- choline alfoscerate [extracellular space] <=> choline alfoscerate [periplasm]. glycero-3-phosphocholine transport via diffusion (extracellular to periplasm), encoded by BDFIMMFB_03673 or BDFIMMFB_03018 or BDFIMMFB_02435 or BDFIMMFB_01546.
- uridine 5'-monophosphate(2-) [extracellular space] <=> uridine 5'-monophosphate(2-) [periplasm]. UMP transport via diffusion (extracellular to periplasm), encoded by BDFIMMFB_03018 or BDFIMMFB_02435 or BDFIMMFB_01546 or BDFIMMFB_03673.
- D-glucopyranose 1-phosphate(2-) [extracellular space] <=> D-glucopyranose 1-phosphate(2-) [periplasm]. D-glucose 1-phosphate transport via diffusion, encoded by BDFIMMFB_03673 or BDFIMMFB_03018 or BDFIMMFB_02435 or BDFIMMFB_01546.
- shikimate [extracellular space] <=> shikimate [periplasm]. shikimate transport via diffusion (extracellular to periplasm), encoded by BDFIMMFB_03673 or BDFIMMFB_03018 or BDFIMMFB_02435 or BDFIMMFB_01546.
- manganese(2+) [extracellular space] <=> manganese(2+) [periplasm]. Manganese (Mn+2) transport via diffusion (extracellular to periplasm), encoded by BDFIMMFB_03673 or BDFIMMFB_03018 or BDFIMMFB_02435 or BDFIMMFB_01546.
- alpha-D-galactose 1-phosphate(2-) [extracellular space] <=> alpha-D-galactose 1-phosphate(2-) [periplasm]. D-galactose 1-phosphate transport via diffusion (extracellular to periplasm), encoded by BDFIMMFB_03673 or BDFIMMFB_03018 or BDFIMMFB_02435 or BDFIMMFB_01546.
- superoxide [extracellular space] <=> superoxide [periplasm]. superoxide anion transport via diffusion (extracellular to periplasm), encoded by BDFIMMFB_02435 or BDFIMMFB_01546 or BDFIMMFB_03673 or BDFIMMFB_03018.
- L-homoserine [extracellular space] <=> L-homoserine [periplasm]. L-homoserine transport via diffusion (extracellular to periplasm), encoded by BDFIMMFB_03673 or BDFIMMFB_03018 or BDFIMMFB_02435 or BDFIMMFB_01546.
- sulfur dioxide [extracellular space] <=> sulfur dioxide [periplasm]. SO2 transport via diffusion (extracellular to periplasm), encoded by BDFIMMFB_03673 or BDFIMMFB_03018 or BDFIMMFB_02435 or BDFIMMFB_01546.
- 2'-deoxyadenosine 5'-monophosphate(2-) [extracellular space] <=> 2'-deoxyadenosine 5'-monophosphate(2-) [periplasm]. dAMP transport via diffusion (extracellular to periplasm), encoded by BDFIMMFB_03673 or BDFIMMFB_03018 or BDFIMMFB_02435 or BDFIMMFB_01546.
- 2'-deoxycytosine 5'-monophosphate(2-) [extracellular space] <=> 2'-deoxycytosine 5'-monophosphate(2-) [periplasm]. dCMP transport via diffusion (extracellular to periplasm), encoded by BDFIMMFB_03673 or BDFIMMFB_03018 or BDFIMMFB_02435 or BDFIMMFB_01546.
- 2'-deoxyguanosine 5'-monophosphate(2-) [extracellular space] <=> 2'-deoxyguanosine 5'-monophosphate(2-) [periplasm]. dGMP transport via diffusion (extracellular to periplasm), encoded by BDFIMMFB_03673 or BDFIMMFB_03018 or BDFIMMFB_02435 or BDFIMMFB_01546.
- dTMP(2-) [extracellular space] <=> dTMP(2-) [periplasm]. dTMP transport via diffusion (extracellular to periplasm), encoded by BDFIMMFB_03673 or BDFIMMFB_03018 or BDFIMMFB_02435 or BDFIMMFB_01546.
- O-acetyl-L-serine [extracellular space] <=> O-acetyl-L-serine [periplasm]. O-Acetyl-L-serine transport via diffusion (extracellular to periplasm), encoded by BDFIMMFB_02435 or BDFIMMFB_01546 or BDFIMMFB_03673 or BDFIMMFB_03018.
- D-alanyl-D-alanine zwitterion [extracellular space] <=> D-alanyl-D-alanine zwitterion [periplasm]. D-alanyl-D-alanine (DalaDala) transport via diffusion (extracellular to periplasm), encoded by BDFIMMFB_03673 or BDFIMMFB_03018 or BDFIMMFB_02435 or BDFIMMFB_01546.
- (S)-malate(2-) [extracellular space] <=> (S)-malate(2-) [periplasm]. Malate transport via diffusion (extracellular to periplasm), encoded by BDFIMMFB_03673 or BDFIMMFB_03018 or BDFIMMFB_02435 or BDFIMMFB_01546.
- nitrate [extracellular space] <=> nitrate [periplasm]. nitrate transport via diffusion (extracellular to periplasm), encoded by BDFIMMFB_02435 or BDFIMMFB_03673 or BDFIMMFB_03018 or BDFIMMFB_01546.
- D-ribofuranose [extracellular space] <=> D-ribofuranose [periplasm]. ribose transport via diffusion (extracellular to periplasm), encoded by BDFIMMFB_03673 or BDFIMMFB_03018 or BDFIMMFB_02435 or BDFIMMFB_01546.
- thiamine(1+) [extracellular space] <=> thiamine(1+) [periplasm]. Thiamine transport via diffusion (extracellular to periplasm), encoded by BDFIMMFB_03673 or BDFIMMFB_03018 or BDFIMMFB_02435 or BDFIMMFB_01546.
- L-xylulose [extracellular space] <=> L-xylulose [periplasm]. L-xylulose transport via diffusion (extracellular to periplasm), encoded by BDFIMMFB_03673 or BDFIMMFB_03018 or BDFIMMFB_02435 or BDFIMMFB_01546.
- aldehydo-D-allose [extracellular space] <=> aldehydo-D-allose [periplasm]. Allose transport via diffusion (extracellular to periplasm), encoded by BDFIMMFB_03018 or BDFIMMFB_03673 or BDFIMMFB_02435 or BDFIMMFB_01546.
- 3,4-dihydroxyphenylacetaldehyde [extracellular space] <=> 3,4-dihydroxyphenylacetaldehyde [periplasm]. dihydroxyphenylacetaldehyde transport via diffusion (extracellular to periplasm), encoded by BDFIMMFB_03673 or BDFIMMFB_03018 or BDFIMMFB_02435 or BDFIMMFB_01546.
- L-proline [extracellular space] <=> L-proline [periplasm]. L-proline transport via diffusion (extracellular to periplasm), encoded by BDFIMMFB_02435 or BDFIMMFB_01546 or BDFIMMFB_03673 or BDFIMMFB_03018.
- 2,3-diaminopropionate [extracellular space] <=> 2,3-diaminopropionate [periplasm]. 2,3-diaminopropionate transport via diffusion, encoded by BDFIMMFB_03673 or BDFIMMFB_03018 or BDFIMMFB_02435 or BDFIMMFB_01546.
- guanosine [extracellular space] <=> guanosine [periplasm]. guanosine transport via diffusion (extracellular to periplasm), encoded by BDFIMMFB_03673 or BDFIMMFB_03018 or BDFIMMFB_02435 or BDFIMMFB_01546.
- D-glucitol [extracellular space] <=> D-glucitol [periplasm]. D-sorbitol transport via diffusion (extracellular to periplasm), encoded by BDFIMMFB_03673 or BDFIMMFB_03018 or BDFIMMFB_02435 or BDFIMMFB_01546.
- formate [extracellular space] <=> formate [periplasm]. formate transport via diffusion (extracellular to periplasm), encoded by BDFIMMFB_03673 or BDFIMMFB_03018 or BDFIMMFB_02435 or BDFIMMFB_01546.
- D-glucopyranose [extracellular space] <=> D-glucopyranose [periplasm]. glucose transport via diffusion (extracellular to periplasm), encoded by BDFIMMFB_03673 or BDFIMMFB_03018 or BDFIMMFB_02435 or BDFIMMFB_01546.
- 2-oxoglutarate(2-) [extracellular space] <=> 2-oxoglutarate(2-) [periplasm]. alpha-ketoglutarate transport via diffusion (extracellular to periplasm), encoded by BDFIMMFB_03673 or BDFIMMFB_03018 or BDFIMMFB_02435 or BDFIMMFB_01546.
- 1-(5-hydroxy-2-oxo-2,3-dihydroimidazol-4-yl)urea [extracellular space] <=> 1-(5-hydroxy-2-oxo-2,3-dihydroimidazol-4-yl)urea [periplasm]. allantoin transport via diffusion (extracellular to periplasm), encoded by BDFIMMFB_03673 or BDFIMMFB_03018 or BDFIMMFB_02435 or BDFIMMFB_01546.
- L-asparagine [extracellular space] <=> L-asparagine [periplasm]. L-asparagine transport via diffusion (extracellular to periplasm), encoded by BDFIMMFB_03673 or BDFIMMFB_03018 or BDFIMMFB_02435 or BDFIMMFB_01546.
- propanal [extracellular space] <=> propanal [periplasm]. propanal transport via diffusion (extracellular to periplasm), encoded by BDFIMMFB_03673 or BDFIMMFB_03018 or BDFIMMFB_02435 or BDFIMMFB_01546.
- calcium(2+) [extracellular space] <=> calcium(2+) [periplasm]. calcium (Ca+2) transport via diffusion (extracellular to periplasm) (EC 3.6.3.8), encoded by BDFIMMFB_03673 or BDFIMMFB_03018 or BDFIMMFB_02435 or BDFIMMFB_01546.
- copper(1+) [extracellular space] <=> copper(1+) [periplasm]. copper (Cu+1) transport via diffusion (extracellular to periplasm), encoded by BDFIMMFB_03673 or BDFIMMFB_03018 or BDFIMMFB_02435 or BDFIMMFB_01546.
- (R)-propane-1,2-diol [extracellular space] <=> (R)-propane-1,2-diol [periplasm]. (R)-Propane-1,2-diol transport via diffusion (extracellular to periplasm), encoded by BDFIMMFB_03673 or BDFIMMFB_03018 or BDFIMMFB_02435 or BDFIMMFB_01546.
- L-prolinylglycine zwitterion [extracellular space] <=> L-prolinylglycine zwitterion [periplasm]. L-Prolinylglycine transport via diffusion (extracellular to periplasm), encoded by BDFIMMFB_03673 or BDFIMMFB_03018 or BDFIMMFB_02435 or BDFIMMFB_01546.
- beta-D-fructofuranose 6-phosphate(2-) [extracellular space] <=> beta-D-fructofuranose 6-phosphate(2-) [periplasm]. fructose 6-phosphate transport via diffusion (extracellular to periplasm), encoded by BDFIMMFB_03673 or BDFIMMFB_03018 or BDFIMMFB_02435 or BDFIMMFB_01546.
- alpha-D-glucosamine 6-phosphate(1-) [extracellular space] <=> alpha-D-glucosamine 6-phosphate(1-) [periplasm]. D-glucosamine 6-phosphate transport via diffusion (extracellular to periplasm), encoded by BDFIMMFB_03673 or BDFIMMFB_03018 or BDFIMMFB_02435 or BDFIMMFB_01546.
- L-cysteinylglycine zwitterion [extracellular space] <=> L-cysteinylglycine zwitterion [periplasm]. L-Cysteinylglycine transport via diffusion (extracellular to periplasm), encoded by BDFIMMFB_03673 or BDFIMMFB_03018 or BDFIMMFB_02435 or BDFIMMFB_01546.
- glutathione disulfide(2-) [extracellular space] <=> glutathione disulfide(2-) [periplasm]. glutathione (ox) transport via diffusion (extracellular to periplasm), encoded by BDFIMMFB_03673 or BDFIMMFB_03018 or BDFIMMFB_02435 or BDFIMMFB_01546.
- glutathionate(1-) [extracellular space] <=> glutathionate(1-) [periplasm]. glutathione transport via diffusion (extracellular to periplasm), encoded by BDFIMMFB_03673 or BDFIMMFB_03018 or BDFIMMFB_02435 or BDFIMMFB_01546.
- L-galactonate [extracellular space] <=> L-galactonate [periplasm]. L-galactonate transport via diffusion (extracellular to periplasm), encoded by BDFIMMFB_01546 or BDFIMMFB_02435 or BDFIMMFB_03018 or BDFIMMFB_03673.
- (R)-malate(2-) [extracellular space] <=> (R)-malate(2-) [periplasm]. D-Malate transport via diffusion (extracellular to periplasm), encoded by BDFIMMFB_02435 or BDFIMMFB_01546 or BDFIMMFB_03673 or BDFIMMFB_03018.
- orotate [extracellular space] <=> orotate [periplasm]. Orotate transport via diffusion (extracellular to periplasm), encoded by BDFIMMFB_02435 or BDFIMMFB_03018 or BDFIMMFB_01546 or BDFIMMFB_03673.
- 5-dehydro-D-gluconate [extracellular space] <=> 5-dehydro-D-gluconate [periplasm]. 5-Dehydro-D-gluconate transport via diffusion (extracellular to periplasm), encoded by BDFIMMFB_02435 or BDFIMMFB_03673 or BDFIMMFB_03018 or BDFIMMFB_01546.
- tungstate [extracellular space] <=> tungstate [periplasm]. tungstate transport via diffusion (extracellular to periplasm), encoded by BDFIMMFB_03018 or BDFIMMFB_01546 or BDFIMMFB_02435 or BDFIMMFB_03673.
- S-methyl-5-thio-D-ribofuranose [extracellular space] <=> S-methyl-5-thio-D-ribofuranose [periplasm]. 5-Methylthio-D-ribose transport via proton diffusion (extracellular to periplasm), encoded by BDFIMMFB_02435 or BDFIMMFB_03018 or BDFIMMFB_01546 or BDFIMMFB_03673.
- propionate [extracellular space] <=> propionate [periplasm]. propionate transport via diffusion, encoded by BDFIMMFB_03673 or BDFIMMFB_02435 or BDFIMMFB_03018 or BDFIMMFB_01546.
- psicosyllysine(1+) [extracellular space] <=> psicosyllysine(1+) [periplasm]. psicoselysine transporter via diffusion (extracellular), encoded by BDFIMMFB_03018 or BDFIMMFB_01546 or BDFIMMFB_02435 or BDFIMMFB_03673.
- thymine [extracellular space] <=> thymine [periplasm]. thymine transport via diffusion (extracellular to periplasm), encoded by BDFIMMFB_03673 or BDFIMMFB_02435 or BDFIMMFB_01546 or BDFIMMFB_03018.
- L-alanyl-D-glutamate(1-) [extracellular space] <=> L-alanyl-D-glutamate(1-) [periplasm]. L-alanyl-D-glutamate transport via diffusion (extracellular to periplasm), encoded by BDFIMMFB_01546 or BDFIMMFB_02435 or BDFIMMFB_03673 or BDFIMMFB_03018.
- 3-hydroxypropionate [extracellular space] <=> 3-hydroxypropionate [periplasm]. 3-hydroxypropionate transport via diffusion (extracellular to periplasm), encoded by BDFIMMFB_02435 or BDFIMMFB_03018 or BDFIMMFB_01546 or BDFIMMFB_03673.
- minocycline zwitterion [extracellular space] <=> minocycline zwitterion [periplasm]. Minocycline transport via diffusion (extracellular to periplasm), encoded by BDFIMMFB_02435 or BDFIMMFB_03673 or BDFIMMFB_03018 or BDFIMMFB_01546.
- doxorubicin [extracellular space] <=> doxorubicin [periplasm]. Doxorubicin transport via diffusion (extracellular to periplasm), encoded by BDFIMMFB_03018 or BDFIMMFB_01546 or BDFIMMFB_02435 or BDFIMMFB_03673.
- selenate [extracellular space] <=> selenate [periplasm]. selenate transport via diffusion (extracellular to periplasm), encoded by BDFIMMFB_02435 or BDFIMMFB_03018 or BDFIMMFB_01546 or BDFIMMFB_03673.
- methanol [extracellular space] <=> methanol [periplasm]. Methanol transport via diffusion (extracellular to periplasm), encoded by BDFIMMFB_03018 or BDFIMMFB_02435 or BDFIMMFB_01546 or BDFIMMFB_03673.
- tetracycline zwitterion [extracellular space] <=> tetracycline zwitterion [periplasm]. Tetracycline transport via diffusion (extracellular to periplasm), encoded by BDFIMMFB_03018 or BDFIMMFB_03673 or BDFIMMFB_02435 or BDFIMMFB_01546.
- chloramphenicol [extracellular space] <=> chloramphenicol [periplasm]. Chloramphenicol transport via diffusion (extracellular to periplasm), encoded by BDFIMMFB_01546 or BDFIMMFB_03018 or BDFIMMFB_02435 or BDFIMMFB_03673.
- L-alanyl-L-glutamate(1-) [extracellular space] <=> L-alanyl-L-glutamate(1-) [periplasm]. L-alanyl-L-glutamate transport via diffusion (extracellular to periplasm), encoded by BDFIMMFB_02435 or BDFIMMFB_03673 or BDFIMMFB_03018 or BDFIMMFB_01546.
- selenite(2-) [extracellular space] <=> selenite(2-) [periplasm]. selenite transport via diffusion (extracellular to periplasm), encoded by BDFIMMFB_02435 or BDFIMMFB_03018 or BDFIMMFB_01546 or BDFIMMFB_03673.
- D-tartrate(2-) [extracellular space] <=> D-tartrate(2-) [periplasm]. D-tartrate transport via diffusion (extracellular to periplasm), encoded by BDFIMMFB_02435 or BDFIMMFB_01546 or BDFIMMFB_03673 or BDFIMMFB_03018.
- biotinate [extracellular space] <=> biotinate [periplasm]. Biotin transport via diffusion (extracellular to periplasm), encoded by BDFIMMFB_01546 or BDFIMMFB_02435 or BDFIMMFB_03673 or BDFIMMFB_03018.
- hydroquinone O-beta-D-glucopyranoside [extracellular space] => hydroquinone O-beta-D-glucopyranoside [periplasm]. arbutin transport via diffusion (extracellular to periplasm), encoded by BDFIMMFB_01546 or BDFIMMFB_03018 or BDFIMMFB_02435 or BDFIMMFB_03673.
- pyridoxal [extracellular space] <=> pyridoxal [periplasm]. pyridoxal transport via diffusion (extracellular), encoded by BDFIMMFB_01546 or BDFIMMFB_03018 or BDFIMMFB_02435 or BDFIMMFB_03673.
- pyridoxine [extracellular space] <=> pyridoxine [periplasm]. pyridoxine transport via diffusion (extracellular), encoded by BDFIMMFB_01546 or BDFIMMFB_03018 or BDFIMMFB_02435 or BDFIMMFB_03673.
- D-xylonate [extracellular space] <=> D-xylonate [periplasm]. D-xylonate transport via diffusion (extracellular), encoded by BDFIMMFB_02435 or BDFIMMFB_03018 or BDFIMMFB_01546.
- pyridoxaminium(1+) [extracellular space] <=> pyridoxaminium(1+) [periplasm]. pyridoxamine transport via diffusion (extracellular), encoded by BDFIMMFB_01546 or BDFIMMFB_03018 or BDFIMMFB_02435 or BDFIMMFB_03673.
- pseudouridine [extracellular space] <=> pseudouridine [periplasm]. Pseudouridine transport via diffusion (extracellular to periplasm), encoded by BDFIMMFB_03018 or BDFIMMFB_02435 or BDFIMMFB_01546 or BDFIMMFB_03673.
- N,N'-diacetylchitobiose [extracellular space] <=> N,N'-diacetylchitobiose [periplasm]. chitobiose transport via diffusion (extracellular to periplasm), encoded by BDFIMMFB_01546 or BDFIMMFB_03018 or BDFIMMFB_02435 or BDFIMMFB_03673 or BDFIMMFB_03259.
- (S)-carnitine [extracellular space] <=> (S)-carnitine [periplasm]. D-carnitine transport via diffusion (extracellular to periplasm), encoded by BDFIMMFB_02435 or BDFIMMFB_01546 or BDFIMMFB_03673 or BDFIMMFB_03018.
- 7H-purine-2,6,8-triol [extracellular space] <=> 7H-purine-2,6,8-triol [periplasm]. uric acid transport, encoded by BDFIMMFB_01546 or BDFIMMFB_03673 or BDFIMMFB_03018 or BDFIMMFB_02435.
- fluoride [periplasm] <=> fluoride [extracellular space]. Fluoride transport via diffusion, encoded by BDFIMMFB_03673 or BDFIMMFB_03018 or BDFIMMFB_01546 or BDFIMMFB_02435.
- L-cystine [extracellular space] <=> L-cystine [periplasm]. L cystine transport via diffusion extracellular to periplasm, encoded by BDFIMMFB_03018 or BDFIMMFB_03673 or BDFIMMFB_02435 or BDFIMMFB_01546.
- Fusidic acid [extracellular space] <=> Fusidic acid [periplasm]. Fusidic acid transport via diffusion (extracellular to periplasm), encoded by BDFIMMFB_01546 or BDFIMMFB_03018 or BDFIMMFB_02435 or BDFIMMFB_03673.
- (-)-quinic acid [extracellular space] <=> (-)-quinic acid [periplasm]. Quinate transport via diffusion (extracellular to periplasm), encoded by BDFIMMFB_01546 or BDFIMMFB_02435 or BDFIMMFB_03673 or BDFIMMFB_03018.

Subsystem: Transport, Outer Membrane Porin